Citrate cycle (TCA cycle) in Thauera sp. (strain MZ1T)
Subsystem of Path2Models BMID000000140233, a genome-scale metabolic model of Thauera sp. (strain MZ1T). It holds 26 reactions and 60 genes.
The model assigns no subsystems; reactions are grouped by the KEGG pathway of their KEGG reaction, so a group may be only a fragment of its pathway. Arrows are two-way because the pipeline did not curate directions.

reaction | equation | compartment | EC | gene rule | PMID
oxalosuccinate carboxy-lyase (2-oxoglutarate-forming) | H(+) + oxalatosuccinate(3-) <-> CO(2) + 2-oxoglutarate | intracellular | 1.1.1.41, 1.1.1.42, 4.1.1.- | Tmz1t_0171 or Tmz1t_1261 or MetaCyc_GHEJ_170_MONOMER or MetaCyc_GHEJ_1270_MONOMER | -
2-oxoglutarate:ferredoxin oxidoreductase (decarboxylating) | 2 H(+) + CO(2) + 2 reduced ferredoxin + succinyl-CoA(5-) <-> CoA + 2 oxidized ferredoxin + 2-oxoglutarate | intracellular | 1.2.7.3 | Tmz1t_2955 or Tmz1t_2956 or Tmz1t_2542 or Tmz1t_2543 or Tmz1t_2544 or Tmz1t_3197 | -
R00621 | 2 H(+) + 2-oxoglutarate + Thiamine diphosphate <-> CO(2) + 3-Carboxy-1-hydroxypropyl-ThPP | intracellular | 1.2.4.2 | Tmz1t_2544 or Tmz1t_2542 or Tmz1t_2543 or Tmz1t_2955 or Tmz1t_2956 or Tmz1t_3197 | -
R03316 | [Dihydrolipoyllysine-residue succinyltransferase] S-succinyldihydrolipoyllysine + Thiamine diphosphate <-> 3-Carboxy-1-hydroxypropyl-ThPP + Enzyme N6-(lipoyl)lysine | intracellular | 1.2.4.2 | Tmz1t_2544 or Tmz1t_2542 or Tmz1t_2543 or Tmz1t_2955 or Tmz1t_2956 or Tmz1t_3197 | -
R03270 | H(+) + [Dihydrolipoyllysine-residue acetyltransferase] S-acetyldihydrolipoyllysine + Thiamine diphosphate <-> 2-Hydroxyethyl-ThPP + Enzyme N6-(lipoyl)lysine | intracellular | 1.2.4.1 | Tmz1t_1413 or Tmz1t_1414 or Tmz1t_1966 or Tmz1t_1967 or Tmz1t_3195 or Tmz1t_1415 or Tmz1t_1965 or Tmz1t_2542 or Tmz1t_3196 or Tmz1t_3197 or Tmz1t_2962 or Tmz1t_2963 or Tmz1t_2964 or Tmz1t_2966 | -
pyruvate:thiamin diphosphate acetaldehydetransferase (decarboxylating) | H(+) + H(+) + pyruvate + Thiamine diphosphate <-> CO(2) + 2-Hydroxyethyl-ThPP | intracellular | 1.2.4.1, 2.2.1.6, 4.1.1.1 | Tmz1t_1413 or Tmz1t_1414 or Tmz1t_1966 or Tmz1t_1967 or Tmz1t_3195 or Tmz1t_2773 or Tmz1t_2774 or Tmz1t_2879 or Tmz1t_3075 or Tmz1t_3076 or Tmz1t_1415 or Tmz1t_1965 or Tmz1t_2542 or Tmz1t_3196 or Tmz1t_3197 or Tmz1t_2962 or Tmz1t_2963 or Tmz1t_2964 or Tmz1t_2966 or MetaCyc_GHEJ_3144_MONOMER or MetaCyc_GHEJ_1423_MONOMER or MetaCyc_GHEJ_1993_MONOMER | -
GTP:oxaloacetate carboxy-lyase (adding GTP;phosphoenolpyruvate-forming) | H(+) + oxaloacetate + GTP <-> CO(2) + GDP(2-) + phosphoenolpyruvate | intracellular | 4.1.1.32 | Tmz1t_1092 or Tmz1t_1436 or MetaCyc_GHEJ_1098_MONOMER | -
ITP:oxaloacetate carboxy-lyase (adding ITP; phosphoenolpyruvate-forming) | H(+) + CO(2) + phosphoenolpyruvate + IDP <-> ITP(3-) + oxaloacetate | intracellular | 4.1.1.32, 4.1.1.49 | Tmz1t_1092 or Tmz1t_1436 | -
Succinate:CoA ligase (IDP-forming) | H(+) + phosphate + IDP + succinyl-CoA(5-) <-> CoA + succinate(2-) + ITP(3-) | intracellular | 6.2.1.4 | Tmz1t_0919 or Tmz1t_0920 | -
Succinate:CoA ligase (ADP-forming) | ADP + phosphate + succinyl-CoA(5-) <-> CoA + succinate(2-) + ATP | intracellular | 6.2.1.4, 6.2.1.5 | Tmz1t_0919 or Tmz1t_0920 | -
Succinate:CoA ligase (GDP-forming) | H(+) + CoA + succinate(2-) + GTP <-> GDP(2-) + phosphate + succinyl-CoA(5-) | intracellular | 6.2.1.4 | Tmz1t_0919 or Tmz1t_0920 | -
succinyl-CoA:enzyme N6-(dihydrolipoyl)lysine S-succinyltransferase | dihydrolipoylprotein + succinyl-CoA(5-) <-> CoA + [Dihydrolipoyllysine-residue succinyltransferase] S-succinyldihydrolipoyllysine | intracellular | 2.3.1.61 | Tmz1t_2543 or Tmz1t_2542 or Tmz1t_2544 or Tmz1t_2955 or Tmz1t_2956 or Tmz1t_3197 | -
Succinate:ubiquinone oxidoreductase | succinate(2-) + Ubiquinone <-> Ubiquinol + fumarate(2-) | intracellular | 1.3.5.1 | Tmz1t_0123 or Tmz1t_0124 or Tmz1t_0125 or Tmz1t_1492 or Tmz1t_1493 or Tmz1t_1494 or Tmz1t_2547 or Tmz1t_2548 or Tmz1t_2549 or Tmz1t_2550 | -
(S)-malate hydro-lyase (fumarate-forming) | H2O + fumarate(2-) <-> (S)-malate | intracellular | 4.2.1.2 | Tmz1t_0149 or Tmz1t_2653 or MetaCyc_GHEJ_148_MONOMER | -
(S)-malate:NAD+ oxidoreductase | H(+) + NADH(2-) + oxaloacetate <-> NAD(+) + (S)-malate | intracellular | 1.1.1.299, 1.1.1.37, 1.1.1.38 | Tmz1t_2552 or MetaCyc_GHEJ_2488_MONOMER | -
enzyme N6-(dihydrolipoyl)lysine:NAD+ oxidoreductase | H(+) + NADH(2-) + Enzyme N6-(lipoyl)lysine <-> dihydrolipoylprotein + NAD(+) | intracellular | 1.8.1.4 | Tmz1t_2542 or Tmz1t_3197 or Tmz1t_2543 or Tmz1t_2544 or Tmz1t_2955 or Tmz1t_2956 or Tmz1t_1413 or Tmz1t_1414 or Tmz1t_1415 or Tmz1t_1965 or Tmz1t_1966 or Tmz1t_1967 or Tmz1t_3195 or Tmz1t_3196 or Tmz1t_2962 or Tmz1t_2963 or Tmz1t_2964 or Tmz1t_2966 | -
acetyl-CoA:enzyme N6-(dihydrolipoyl)lysine S-acetyltransferase | dihydrolipoylprotein + acetyl-CoA(4-) <-> CoA + [Dihydrolipoyllysine-residue acetyltransferase] S-acetyldihydrolipoyllysine | intracellular | 2.3.1.12 | Tmz1t_1415 or Tmz1t_1965 or Tmz1t_3196 or Tmz1t_1413 or Tmz1t_1414 or Tmz1t_1966 or Tmz1t_1967 or Tmz1t_2542 or Tmz1t_3195 or Tmz1t_3197 or Tmz1t_2962 or Tmz1t_2963 or Tmz1t_2964 or Tmz1t_2966 | -
Isocitrate:NAD+ oxidoreductase (decarboxylating) | NAD(+) + isocitrate(3-) <-> NADH(2-) + CO(2) + 2-oxoglutarate | intracellular | 1.1.1.286, 1.1.1.41 | Tmz1t_0171 or Tmz1t_1261 | -
pyruvate:ferredoxin 2-oxidoreductase (CoA-acetylating) | H(+) + CO(2) + reduced ferredoxin + acetyl-CoA(4-) <-> CoA + oxidized ferredoxin + pyruvate | intracellular | 1.2.7.-, 1.2.7.1 | Tmz1t_2962 or Tmz1t_2963 or Tmz1t_2964 or Tmz1t_2966 or Tmz1t_1413 or Tmz1t_1414 or Tmz1t_1415 or Tmz1t_1965 or Tmz1t_1966 or Tmz1t_1967 or Tmz1t_2542 or Tmz1t_3195 or Tmz1t_3196 or Tmz1t_3197 or MetaCyc_GHEJ_2894_MONOMER or MetaCyc_GHEJ_2900_MONOMER or MetaCyc_GHEJ_2901_MONOMER | -
Pyruvate:carbon-dioxide ligase (ADP-forming) | pyruvate + ATP + bicarbonate <-> H(+) + oxaloacetate + ADP + phosphate | intracellular | 6.4.1.1 | - | -
acetyl-CoA:oxaloacetate C-acetyltransferase (thioester-hydrolysing) | H2O + acetyl-CoA(4-) + oxaloacetate <-> H(+) + CoA + citrate | intracellular | 2.3.3.1, 2.3.3.3, 4.1.3.7 | Tmz1t_2545 or Tmz1t_2553 or MetaCyc_GHEJ_2481_MONOMER | -
citrate hydro-lyase (cis-aconitate-forming) | H2O + cis-aconitate(3-) <-> citrate | intracellular | 4.2.1.3, 4.2.1.4 | Tmz1t_2007 or Tmz1t_2008 or MetaCyc_GHEJ_2033_MONOMER or MetaCyc_GHEJ_2034_MONOMER | -
acetyl-CoA:oxaloacetate C-acetyltransferase [(pro-S)-carboxymethyl-forming, ADP-phosphorylating] | CoA + citrate + ATP <-> acetyl-CoA(4-) + oxaloacetate + ADP + phosphate | intracellular | 2.3.3.8, 4.1.3.6 | Tmz1t_2545 or Tmz1t_2553 | -
ATP:oxaloacetate carboxy-lyase (transphosphorylating;phosphoenolpyruvate-forming) | CO(2) + ADP + phosphoenolpyruvate <-> ATP + oxaloacetate | intracellular | 4.1.1.49 | Tmz1t_1092 or Tmz1t_1436 | -
Isocitrate:NADP+ oxidoreductase | H(+) + oxalatosuccinate(3-) + NADPH <-> NADP(+) + isocitrate(3-) | intracellular | 1.1.1.42 | Tmz1t_0171 or Tmz1t_1261 | -
isocitrate hydro-lyase (cis-aconitate-forming) | H2O + cis-aconitate(3-) <-> isocitrate(3-) | intracellular | 4.2.1.3 | Tmz1t_2007 or Tmz1t_2008 | -

Genes: Tmz1t_1413, Tmz1t_1414, Tmz1t_1966, Tmz1t_1967, Tmz1t_3195, Tmz1t_2773, Tmz1t_2774, Tmz1t_2879, Tmz1t_3075, Tmz1t_3076, Tmz1t_1415, Tmz1t_1965, Tmz1t_2542, Tmz1t_3196, Tmz1t_3197, Tmz1t_2962, Tmz1t_2963, Tmz1t_2964, Tmz1t_2966, MetaCyc_GHEJ_3144_MONOMER, MetaCyc_GHEJ_1423_MONOMER, MetaCyc_GHEJ_1993_MONOMER, Tmz1t_2543, Tmz1t_2544, Tmz1t_2955, Tmz1t_2956, Tmz1t_1092, Tmz1t_1436, MetaCyc_GHEJ_1098_MONOMER, MetaCyc_GHEJ_2894_MONOMER, MetaCyc_GHEJ_2900_MONOMER, MetaCyc_GHEJ_2901_MONOMER, Tmz1t_0919, Tmz1t_0920, Tmz1t_0171, Tmz1t_1261, MetaCyc_GHEJ_170_MONOMER, MetaCyc_GHEJ_1270_MONOMER, Tmz1t_0149, Tmz1t_2653, MetaCyc_GHEJ_148_MONOMER, Tmz1t_2007, Tmz1t_2008, MetaCyc_GHEJ_2033_MONOMER, MetaCyc_GHEJ_2034_MONOMER, Tmz1t_2545, Tmz1t_2553, MetaCyc_GHEJ_2481_MONOMER, Tmz1t_2552, MetaCyc_GHEJ_2488_MONOMER, Tmz1t_0123, Tmz1t_0124, Tmz1t_0125, Tmz1t_1492, Tmz1t_1493, Tmz1t_1494, Tmz1t_2547, Tmz1t_2548, Tmz1t_2549, Tmz1t_2550